One subsystem of Gut microbiome atlas model msp_0709, a genome-scale metabolic model of Firmicutes bacterium CAG:341 (metagenomic species pangenome msp_0709): 20 reactions.
The model file names no subsystems; reactions are grouped by the subsystem or pathway that their identifiers have in BiGG, VMH, KEGG or MetaCyc, so a group may be only a fragment of its pathway.

- 2 5-Aminolevulinate -> 2 H2O + H+ + Porphobilinogen in the cytosol. 5-Aminolevulinate hydro-lyase(adding 5-aminolevulinate and (EC 4.2.1.24), no gene assigned.
- H2O + 4 Porphobilinogen -> 4 NH3 + Hydroxymethylbilane in the cytosol. Porphobilinogen ammonia-lyase (polymerizing) (EC 2.5.1.61, 4.3.1.8), no gene assigned.
- Hydroxymethylbilane <-> H2O + UroporphyrinogenIII in the cytosol. Hydroxymethylbilane hydro-lyase(cyclizing) (EC 4.2.1.75), no gene assigned.
- 2 S-Adenosyl-L-methionine + UroporphyrinogenIII <-> 2 S-Adenosyl-homocysteine + 2 H+ + Precorrin 2 in the cytosol. S-Adenosyl-L-methionine:uroporphyrin-III C-methyltransferase (EC 2.1.1.107), no gene assigned.
- S-Adenosyl-L-methionine + H+ + Precorrin 2 <-> S-Adenosyl-homocysteine + Precorrin 3A in the cytosol. S-Adenosyl-L-methionine:precorrin-4 C20-methyltransferase (EC 2.1.1.130), no gene assigned.
- S-Adenosyl-L-methionine + Cobalt-precorrin 2 <-> S-Adenosyl-homocysteine + Cobalt-factor III in the cytosol. S-adenosyl-L-methionine:cobalt-factor-II C20-methyltransferase (EC 2.1.1.151), no gene assigned.
- 5-Aminolevulinate <-> L-Glutamate1-semialdehyde in the cytosol. (S)-4-Amino-5-oxopentanoate 4,5-aminomutase (EC 5.4.3.8), no gene assigned.
- NADPH + H+ + L-Glutamyl-tRNA-Glu <-> NADP + L-Glutamate1-semialdehyde + tRNA-Glu in the cytosol. L-glutamate-semialdehyde: NADP+ (EC 1.2.1.70), no gene assigned.
- ATP + L-Glutamate + H+ + tRNA-Glu -> PPi + AMP + L-Glutamyl-tRNA-Glu in the cytosol. L-Glutamate:tRNA(Glu) ligase (AMP-forming) (EC 6.1.1.17, 6.1.1.24), no gene assigned.
- 2 H+ + Siroheme -> Sirohydrochlorin + Fe2+ in the cytosol. S-Adenosyl-L-methionine:uroporphyrin-III C-methyltransferase (EC 4.99.1.4), no gene assigned.
- NADH + H+ + Sirohydrochlorin -> NAD + Precorrin 2 in the cytosol. S-Adenosyl-L-methionine:uroporphyrin-III C-methyltransferase (EC 1.3.1.76, 2.1.1.107), no gene assigned.
- Protoporphyrin + Fe2+ -> Heme + 2 H+ in the cytosol. Protoporphyrin ferro-lyase (EC 4.99.1.1), no gene assigned.
- O2 + 2 H+ + CoproporphyrinogenIII -> 2 H2O + 2 CO2 + ProtoporphyrinogenIX in the cytosol. Coproporphyrinogen:oxygen oxidoreductase(decarboxylating) (EC 1.3.3.3), no gene assigned.
- 2 S-Adenosyl-L-methionine + CoproporphyrinogenIII <-> 2 CO2 + 2 L-Methionine + ProtoporphyrinogenIX + 2 5'-Deoxyadenosine in the cytosol. coproporphyrinogen-III:S-adenosyl-L-methionine (EC 1.3.99.22), no gene assigned.
- Nicotinate ribonucleotide + Dimethylbenzimidazole <-> H+ + Niacin + alpha-Ribazole 5'-phosphate in the cytosol. Nicotinate-nucleotide:dimethylbenzimidazole (EC 2.4.2.21), no gene assigned.
- H2O + alpha-Ribazole 5'-phosphate -> Phosphate + H+ + alpha-Ribazole in the cytosol. alpha-ribazole 5-phosphate phosphatase (EC 3.1.3.73), no gene assigned.
- H+ + Precorrin 8 <-> Hydrogenobyrinate in the cytosol. Precorrin 8X 11,12-methylmutase (EC 5.4.1.2), no gene assigned.
- ATP + Cbl <-> Calomide + Triphosphate in the cytosol. cob(I)alamin adenosyltransferase (EC 2.5.1.17), no gene assigned.
- Triphosphate + Adenosyl cobyrinate diamide -> ATP + Cob(I)yrinate diamide in the cytosol. ATP:cob(I)yrinic acid-a,c-diamide Cobeta-adenosyltransferase (EC 2.5.1.17), no gene assigned.
- Triphosphate + Adenosyl cobinamide -> ATP + Cobinamide in the cytosol. ATP:cobinamide Cobeta-adenosyltransferase (EC 2.5.1.17), no gene assigned.

Subsystem: Porphyrin and chlorophyll metabolism